78345.0 (lanl/friendlyNets): Transport
Organism: Bifidobacterium merycicum
100 reactions and 88 genes.
The model file names no subsystems; reactions are grouped by the subsystem or pathway that their identifiers have in BiGG, VMH, KEGG or MetaCyc, so a group may be only a fragment of its pathway.

1. L-methionine R-oxide transport via ABC system (rxn05614_c0)
   L-methionine R-oxide [extracellular space] + H2O [cytosol] + ATP [cytosol] => L-methionine R-oxide [cytosol] + ADP [cytosol] + Phosphate [cytosol] + H+ [cytosol]
   Genes: (KFI71400.1 or KFI70782.1 or KFI71418.1) and (KFI71398.1 or KFI71419.1 or KFI70780.1)

2. Lead (Pb+2) ABC transporter (rxn10344_c0)
   Pb [cytosol] + H2O [cytosol] + ATP [cytosol] => Pb [extracellular space] + ADP [cytosol] + Phosphate [cytosol] + H+ [cytosol]
   Genes: KFI68968.1 or KFI70076.1

3. oligopeptide-transporting ATPase (rxn05542_c0), EC 3.6.3.23, 3.A.1.5.-
   L-alanylglycine [extracellular space] + H2O [cytosol] + ATP [cytosol] => L-alanylglycine [cytosol] + ADP [cytosol] + Phosphate [cytosol] + H+ [cytosol]
   Genes: KFI70563.1 or KFI70089.1

4. Dipeptide transport via ABC system (ala-thr) (rxn05545_c0), EC 3.A.1.5.-
   ala-L-Thr-L [extracellular space] + H2O [cytosol] + ATP [cytosol] => ala-L-Thr-L [cytosol] + ADP [cytosol] + Phosphate [cytosol] + H+ [cytosol]
   Genes: KFI70563.1 or KFI70089.1

5. Dipeptide transport via ABC system (ala-glu) (rxn05541_c0), EC 3.A.1.5.-
   ala-L-glu-L [extracellular space] + H2O [cytosol] + ATP [cytosol] => ala-L-glu-L [cytosol] + ADP [cytosol] + Phosphate [cytosol] + H+ [cytosol]
   Genes: KFI70563.1 or KFI70089.1

6. salicin transport via PEP:Pyr PTS (rxn05647_c0)
   Phosphoenolpyruvate [cytosol] + Salicin [extracellular space] <=> Salicin-6P [cytosol] + Pyruvate [cytosol]
   Genes: KFI69391.1

7. D-glucosamine transport via PEP:Pyr PTS (rxn05569_c0)
   GLUM [extracellular space] + Phosphoenolpyruvate [cytosol] <=> D-Glucosamine phosphate [cytosol] + Pyruvate [cytosol]
   Genes: KFI69391.1

8. D-fructose transport via PEP:Pyr PTS (rxn05560_c0)
   D-Fructose [extracellular space] + Phosphoenolpyruvate [cytosol] <=> D-fructose-1-phosphate [cytosol] + Pyruvate [cytosol]
   Genes: KFI69391.1

9. mannitol transport via PEP:Pyr PTS (rxn05617_c0)
   D-Mannitol [extracellular space] + Phosphoenolpyruvate [cytosol] <=> D-mannitol-1-phosphate [cytosol] + Pyruvate [cytosol]
   Genes: KFI69391.1

10. maltose transport via PEP:Pyr PTS (rxn05607_c0)
   Maltose [extracellular space] + Phosphoenolpyruvate [cytosol] <=> maltose-6-phosphate [cytosol] + Pyruvate [cytosol]
   Genes: KFI69391.1

11. sucrose transport via PEP:Pyr PTS (rxn05655_c0)
   Sucrose [extracellular space] + Phosphoenolpyruvate [cytosol] <=> 6-Phosphosucrose [cytosol] + Pyruvate [cytosol]
   Genes: KFI69391.1

12. Galactitol transport via PEP:Pyr PTS (rxn05567_c0)
   Dulcose [extracellular space] + Phosphoenolpyruvate [cytosol] <=> Galactitol 1-phosphate [cytosol] + Pyruvate [cytosol]
   Genes: KFI69391.1

13. N-Acetyl-D-glucosamine transport via PEP:Pyr PTS (rxn05485_c0)
   N-Acetyl-D-glucosamine [extracellular space] + Phosphoenolpyruvate [cytosol] <=> N-Acetyl-D-glucosamine 6-phosphate [cytosol] + Pyruvate [cytosol]
   Genes: KFI69391.1

14. arbutin transport via PEP:Pyr PTS (rxn05501_c0)
   Ursin [extracellular space] + Phosphoenolpyruvate [cytosol] <=> Arbutin-6P [cytosol] + Pyruvate [cytosol]
   Genes: KFI69391.1

15. D-sorbitol transport via PEP:Pyr PTS (periplasm) (rxn09242_c0)
   Sorbitol [extracellular space] + Phosphoenolpyruvate [cytosol] <=> Sorbitol 6-phosphate [cytosol] + Pyruvate [cytosol]
   Genes: KFI69391.1

16. D-mannose transport via PEP:Pyr PTS (rxn05610_c0)
   D-Mannose [extracellular space] + Phosphoenolpyruvate [cytosol] <=> D-mannose-6-phosphate [cytosol] + Pyruvate [cytosol]
   Genes: KFI69391.1

17. D-glucose transport via PEP:Pyr PTS (rxn05226_c0)
   D-Glucose [extracellular space] + Phosphoenolpyruvate [cytosol] <=> Pyruvate [cytosol] + D-glucose-6-phosphate [cytosol]
   Genes: KFI69392.1 or KFI69391.1

18. trehalose transport via PEP:Pyr PTS (rxn02005_c0)
   TRHL [extracellular space] + Phosphoenolpyruvate [cytosol] <=> Pyruvate [cytosol] + Trehalose 6-phosphate [cytosol]
   Genes: KFI69391.1 or KFI70890.1 or KFI70890.1

19. Na+/Proline-L symporter (rxn05221_c0)
   L-Proline [extracellular space] + Na+ [extracellular space] <=> L-Proline [cytosol] + Na+ [cytosol]
   Genes: KFI68941.1

20. Cadmium-translocating P-type ATPase (rxn05516_c0), EC 3.6.3.3, 3.6.3.46, 3.A.3.-.-
   Cd2+ [cytosol] + H2O [cytosol] + ATP [cytosol] => Cd2+ [extracellular space] + ADP [cytosol] + Phosphate [cytosol] + H+ [cytosol]
   Genes: KFI68968.1 or KFI70076.1

21. cadminum transport out via antiport (rxn05517_c0)
   H+ [extracellular space] + K+ [extracellular space] + Cd2+ [cytosol] <=> H+ [cytosol] + K+ [cytosol] + Cd2+ [extracellular space]
   Genes: KFI70621.1

22. H2Ot5 (rxn05319_c0)
   H2O [cytosol] => H2O [extracellular space]
   Genes: KFI70203.1

23. NAD(P) transhydrogenase (periplasm) (rxn09295_c0), EC 1.6.1.1
   2 H+ [extracellular space] + NADH [cytosol] + NADP [cytosol] <=> NAD [cytosol] + NADPH [cytosol] + 2 H+ [cytosol]
   Genes: KFI70877.1 or KFI70876.1 or KFI70875.1

24. nonpolar-amino-acid-transporting ATPase (rxn05161_c0), EC 3.6.3.22
   L-Leucine [extracellular space] + H2O [cytosol] + ATP [cytosol] => L-Leucine [cytosol] + ADP [cytosol] + Phosphate [cytosol] + H+ [cytosol]
   Genes: KFI71232.1 or KFI71231.1 or KFI71234.1 or KFI71233.1

25. L-arabinose transport via proton symport (rxn05500_c0)
   L-Arabinose [extracellular space] + H+ [extracellular space] <=> L-Arabinose [cytosol] + H+ [cytosol]
   Genes: KFI69654.1

26. oligopeptide-transporting ATPase (rxn05539_c0), EC 3.6.3.23, 3.A.1.5.-
   Cys-Gly [extracellular space] + H2O [cytosol] + ATP [cytosol] => Cys-Gly [cytosol] + ADP [cytosol] + Phosphate [cytosol] + H+ [cytosol]
   Genes: KFI70708.1 or KFI70563.1 or KFI70561.1 or KFI70710.1 or KFI70089.1 or KFI70560.1 or KFI70709.1 or KFI70711.1

27. Ammonia transport via diffusion (rxn05466_c0)
   NH3 [extracellular space] <=> NH3 [cytosol]
   Genes: KFI69062.1

28. nickel transport via ABC system (rxn05174_c0), EC 3.6.3.24, 7.2.2.i
   Ni2+ [extracellular space] + H2O [cytosol] + ATP [cytosol] => Ni2+ [cytosol] + ADP [cytosol] + Phosphate [cytosol] + H+ [cytosol]
   Genes: KFI70666.1 or KFI70562.1 or KFI69146.1 or KFI70664.1

29. potassium irreversible transport via proton symporter (rxn05595_c0), EC 2.A.37.-.-
   K+ [extracellular space] + H+ [extracellular space] <=> K+ [cytosol] + H+ [cytosol]
   Genes: KFI70050.1

30. oligopeptide-transporting ATPase (rxn05535_c0), EC 3.6.3.23, 3.A.1.5.-
   Gly-Met [extracellular space] + H2O [cytosol] + ATP [cytosol] => Gly-Met [cytosol] + ADP [cytosol] + Phosphate [cytosol] + H+ [cytosol]
   Genes: KFI70563.1 or KFI70089.1

31. phosphate-transporting ATPase (rxn05145_c0), EC 3.6.3.27, 3.A.1.7.-, 7.3.2.1
   Phosphate [extracellular space] + H2O [cytosol] + ATP [cytosol] => ADP [cytosol] + 2 Phosphate [cytosol] + H+ [cytosol]
   Genes: KFI69419.1 or KFI69420.1 or KFI69421.1 or KFI69418.1 or KFI71590.1 or KFI70908.1 or KFI71406.1 or KFI70706.1 or KFI71562.1 or KFI70428.1 or KFI70692.1

32. nonpolar-amino-acid-transporting ATPase (rxn05219_c0), EC 3.6.3.22
   L-Methionine [extracellular space] + H2O [cytosol] + ATP [cytosol] => ADP [cytosol] + Phosphate [cytosol] + L-Methionine [cytosol] + H+ [cytosol]
   Genes: ((KFI71400.1 or KFI70782.1 or KFI71418.1) and (KFI71398.1 or KFI71419.1 or KFI70780.1)) or KFI70781.1 or KFI71417.1 or KFI71399.1

33. oligopeptide-transporting ATPase (rxn05533_c0), EC 3.6.3.23, 3.A.1.5.-
   ala-L-asp-L [extracellular space] + H2O [cytosol] + ATP [cytosol] => ala-L-asp-L [cytosol] + ADP [cytosol] + Phosphate [cytosol] + H+ [cytosol]
   Genes: KFI70563.1 or KFI70089.1

34. Gly-Phe ABC transporters (rxn12850_c0), EC 3.A.1.5.-
   Gly-Phe [extracellular space] + H2O [cytosol] + ATP [cytosol] => ADP [cytosol] + Phosphate [cytosol] + H+ [cytosol] + Gly-Phe [cytosol]
   Genes: KFI70563.1 or KFI70089.1

35. 4-aminobutyrate/glutamate antiport (periplasm) (rxn08628_c0)
   L-Glutamate [extracellular space] + GABA [cytosol] <=> GABA [extracellular space] + L-Glutamate [cytosol]
   Genes: KFI71514.1

36. ARGt2 (rxn05303_c0)
   L-Arginine [extracellular space] + H+ [extracellular space] <=> L-Arginine [cytosol] + H+ [cytosol]
   Genes: KFI70121.1

37. D-xylose transport in via proton symport (rxn05671_c0)
   Xylose [extracellular space] + H+ [extracellular space] <=> H+ [cytosol] + Xylose [cytosol]
   Genes: KFI69654.1 or KFI68887.1

38. D-methionine transport via ABC system (rxn05183_c0), EC 7.4.2.j
   D-Methionine [extracellular space] + H2O [cytosol] + ATP [cytosol] => D-Methionine [cytosol] + ADP [cytosol] + Phosphate [cytosol] + H+ [cytosol]
   Genes: (KFI71400.1 or KFI70782.1 or KFI71418.1) and (KFI71398.1 or KFI71419.1 or KFI70780.1)

39. Gly-Cys ABC transporters (rxn12848_c0), EC 3.A.1.5.-
   Gly-Cys [extracellular space] + H2O [cytosol] + ATP [cytosol] => ADP [cytosol] + Phosphate [cytosol] + H+ [cytosol] + Gly-Cys [cytosol]
   Genes: KFI69147.1 or KFI70563.1 or KFI70089.1

40. Xanthine ion-coupled transport (rxn05202_c0), EC 2.A.40.-.-
   XAN [extracellular space] + H+ [extracellular space] <=> H+ [cytosol] + XAN [cytosol]
   Genes: KFI70301.1

41. oligopeptide-transporting ATPase (rxn05547_c0), EC 3.6.3.23, 3.A.1.5.-
   Gly-Gln [extracellular space] + H2O [cytosol] + ATP [cytosol] => ADP [cytosol] + Phosphate [cytosol] + H+ [cytosol] + Gly-Gln [cytosol]
   Genes: KFI70563.1 or KFI70089.1

42. L-asparagine transport in via proton symport (rxn05508_c0)
   L-Asparagine [extracellular space] + H+ [extracellular space] <=> H+ [cytosol] + L-Asparagine [cytosol]
   Genes: KFI68970.1 or KFI68971.1

43. allantoin transport in via proton symport (rxn05682_c0)
   Allantoin [extracellular space] + H+ [extracellular space] <=> Allantoin [cytosol] + H+ [cytosol]
   Genes: KFI70980.1

44. riboflavin transport in via proton symport (rxn05645_c0)
   Riboflavin [extracellular space] + H+ [extracellular space] <=> H+ [cytosol] + Riboflavin [cytosol]
   Genes: KFI71559.1

45. ATP phosphohydrolase (disaccharide-importing) (rxn05608_c0), EC 3.6.3.18
   Amylotriose [extracellular space] + H2O [cytosol] + ATP [cytosol] => Amylotriose [cytosol] + ADP [cytosol] + Phosphate [cytosol] + H+ [cytosol]
   Genes: KFI68898.1

46. D-galactose transport in via proton symport (rxn05566_c0)
   Galactose [extracellular space] + H+ [extracellular space] <=> H+ [cytosol] + Galactose [cytosol]
   Genes: KFI69654.1

47. cytosine transport in via proton symport (rxn05527_c0)
   Cytosine [extracellular space] + H+ [extracellular space] <=> Cytosine [cytosol] + H+ [cytosol]
   Genes: KFI70980.1

48. Thiamine transporter (rxn09657_c0)
   Thiamin [extracellular space] + H+ [extracellular space] <=> Thiamin [cytosol] + H+ [cytosol]
   Genes: KFI70980.1

49. iron (II) transport via diffusion (extracellular to periplasm) (rxn08475_c0)
   Fe2+ [cytosol] <=> Fe2+ [extracellular space]
   Genes: KFI70366.1

50. Maltose-ABC transport (rxn05170_c0), EC 3.6.3.18, 3.6.3.19, 3.A.1.1.-
   H2O [cytosol] + ATP [cytosol] + Maltose [extracellular space] => ADP [cytosol] + Phosphate [cytosol] + H+ [cytosol] + Maltose [cytosol]
   Genes: KFI68898.1 or KFI71509.1 or KFI70038.1 or KFI71201.1 or KFI71202.1 or KFI71036.1 or KFI70039.1 or KFI71510.1 or KFI71508.1

51. L-tryptophan transport in via proton symport (rxn05663_c0), EC 2.A.3.1.-
   L-Tryptophan [extracellular space] + H+ [extracellular space] <=> L-Tryptophan [cytosol] + H+ [cytosol]
   Genes: KFI69043.1

52. Gly-Try ABC transporters (rxn12851_c0), EC 3.A.1.5.-
   Gly-Tyr [extracellular space] + H2O [cytosol] + ATP [cytosol] => ADP [cytosol] + Phosphate [cytosol] + H+ [cytosol] + Gly-Tyr [cytosol]
   Genes: KFI70563.1 or KFI70089.1

53. Proton sodium antiport (rxn05209_c0)
   H+ [cytosol] + Na+ [extracellular space] <=> H+ [extracellular space] + Na+ [cytosol]
   Genes: (KFI70355.1 and KFI68893.1) or KFI68893.1 or KFI70443.1

54. manganese transport in via proton symport (rxn05618_c0), EC 2.A.55.-.-
   Mn2+ [extracellular space] + H+ [extracellular space] => Mn2+ [cytosol] + H+ [cytosol]
   Genes: KFI69426.1

55. cobalt (Co+2) transport via diffusion (extracellular to periplasm) (rxn08241_c0)
   Co2+ [cytosol] <=> Co2+ [extracellular space]
   Genes: KFI70822.1

56. L-methionine S-oxide transport via ABC system (rxn05613_c0)
   L-Methionine S-oxide [extracellular space] + H2O [cytosol] + ATP [cytosol] => L-Methionine S-oxide [cytosol] + ADP [cytosol] + Phosphate [cytosol] + H+ [cytosol]
   Genes: (KFI71400.1 or KFI70782.1 or KFI71418.1) and (KFI71398.1 or KFI71419.1 or KFI70780.1)

57. Mercury (Hg+2) ABC transporter (periplasm) (rxn08715_c0)
   Hg2+ [cytosol] + H2O [cytosol] + ATP [cytosol] => Hg2+ [extracellular space] + ADP [cytosol] + Phosphate [cytosol] + H+ [cytosol]
   Genes: KFI68968.1 or KFI70076.1

58. oligopeptide-transporting ATPase (rxn05544_c0), EC 3.6.3.23, 3.A.1.5.-
   Ala-Leu [extracellular space] + H2O [cytosol] + ATP [cytosol] => ADP [cytosol] + Phosphate [cytosol] + H+ [cytosol] + Ala-Leu [cytosol]
   Genes: KFI70563.1 or KFI70089.1

59. oligopeptide-transporting ATPase (rxn05537_c0), EC 3.6.3.23
   gly-asp-L [extracellular space] + H2O [cytosol] + ATP [cytosol] => ADP [cytosol] + Phosphate [cytosol] + H+ [cytosol] + gly-asp-L [cytosol]
   Genes: KFI70563.1 or KFI70089.1

60. Hypoxanthine ion-coupled transport (rxn05201_c0)
   HYXN [extracellular space] + H+ [extracellular space] <=> H+ [cytosol] + HYXN [cytosol]
   Genes: KFI69417.1

61. Dipeptide transport via ABC system (gly-pro-L) (rxn05538_c0), EC 3.A.1.5.-
   gly-pro-L [extracellular space] + H2O [cytosol] + ATP [cytosol] => ADP [cytosol] + Phosphate [cytosol] + H+ [cytosol] + gly-pro-L [cytosol]
   Genes: KFI70563.1 or KFI70089.1

62. maltohexaose transport via ABC system (periplasm) (rxn08869_c0)
   Maltohexaose [extracellular space] + H2O [cytosol] + ATP [cytosol] => ADP [cytosol] + Phosphate [cytosol] + H+ [cytosol] + Maltohexaose [cytosol]
   Genes: KFI68898.1

63. Gly-Leu ABC transporters (rxn12849_c0), EC 3.A.1.5.-
   Gly-Leu [extracellular space] + H2O [cytosol] + ATP [cytosol] => ADP [cytosol] + Phosphate [cytosol] + H+ [cytosol] + Gly-Leu [cytosol]
   Genes: KFI70563.1 or KFI70089.1

64. TYRt6 (rxn05301_c0), EC 2.A.3.1.-
   L-Tyrosine [extracellular space] + H+ [extracellular space] <=> H+ [cytosol] + L-Tyrosine [cytosol]
   Genes: KFI69043.1

65. nonpolar-amino-acid-transporting ATPase (rxn05179_c0), EC 3.6.3.22
   L-Isoleucine [extracellular space] + H2O [cytosol] + ATP [cytosol] => ADP [cytosol] + Phosphate [cytosol] + H+ [cytosol] + L-Isoleucine [cytosol]
   Genes: KFI71232.1 or KFI71231.1 or KFI71234.1 or KFI71233.1

66. Biotin ABC transporter (rxn05223_c0)
   BIOT [extracellular space] + H2O [cytosol] + ATP [cytosol] => ADP [cytosol] + Phosphate [cytosol] + H+ [cytosol] + BIOT [cytosol]
   Genes: KFI67969.1

67. Dipeptide transport via ABC system (gly-glu) (rxn05534_c0)
   gly-glu-L [extracellular space] + H2O [cytosol] + ATP [cytosol] => ADP [cytosol] + Phosphate [cytosol] + H+ [cytosol] + gly-glu-L [cytosol]
   Genes: KFI70563.1 or KFI70089.1

68. oligopeptide-transporting ATPase (rxn05540_c0), EC 3.6.3.23, 3.A.1.5.-
   Ala-Gln [extracellular space] + H2O [cytosol] + ATP [cytosol] => ADP [cytosol] + Phosphate [cytosol] + H+ [cytosol] + Ala-Gln [cytosol]
   Genes: KFI70563.1 or KFI70089.1

69. Uracil permease (rxn05197_c0), EC 2.A.40.-.-
   Uracil [extracellular space] + H+ [extracellular space] <=> H+ [cytosol] + Uracil [cytosol]
   Genes: KFI70980.1 or KFI70341.1

70. Dipeptide transport via ABC system (met-ala) (rxn05536_c0), EC 3.A.1.5.-
   met-L-ala-L [extracellular space] + H2O [cytosol] + ATP [cytosol] => ADP [cytosol] + Phosphate [cytosol] + H+ [cytosol] + met-L-ala-L [cytosol]
   Genes: KFI70563.1 or KFI70089.1

71. nonpolar-amino-acid-transporting ATPase (rxn05168_c0), EC 3.6.3.22
   L-Valine [extracellular space] + H2O [cytosol] + ATP [cytosol] => ADP [cytosol] + Phosphate [cytosol] + H+ [cytosol] + L-Valine [cytosol]
   Genes: KFI71232.1 or KFI71231.1 or KFI71234.1 or KFI71233.1

72. Dipeptide transport via ABC system (gly-asn) (rxn05546_c0), EC 3.A.1.5.-
   gly-asn-L [extracellular space] + H2O [cytosol] + ATP [cytosol] => gly-asn-L [cytosol] + ADP [cytosol] + Phosphate [cytosol] + H+ [cytosol]
   Genes: KFI70563.1 or KFI70089.1

73. thymine transport in/out via proton symport (rxn05659_c0)
   Thymine [extracellular space] + H+ [extracellular space] <=> Thymine [cytosol] + H+ [cytosol]
   Genes: KFI70341.1

74. oligopeptide-transporting ATPase (rxn05543_c0), EC 3.6.3.23, 3.A.1.5.-
   Ala-His [extracellular space] + H2O [cytosol] + ATP [cytosol] => ADP [cytosol] + Phosphate [cytosol] + H+ [cytosol] + Ala-His [cytosol]
   Genes: KFI70563.1 or KFI70089.1

75. thiamine transport via ABC system (rxn05177_c0), EC 7.6.2.p
   H2O [cytosol] + ATP [cytosol] + Thiamin [extracellular space] => ADP [cytosol] + Phosphate [cytosol] + H+ [cytosol] + Thiamin [cytosol]
   Genes: KFI71593.1 or KFI71580.1 or KFI71579.1 or KFI71593.1

76. PHEt6 (rxn05306_c0), EC 2.A.3.1.-
   L-Phenylalanine [extracellular space] + H+ [extracellular space] <=> L-Phenylalanine [cytosol] + H+ [cytosol]
   Genes: KFI69043.1

77. L-cystine transport via ABC system (rxn10415_c0), EC 3.A.1.3.-
   L-Cystine [extracellular space] + H2O [cytosol] + ATP [cytosol] <=> L-Cystine [cytosol] + ADP [cytosol] + Phosphate [cytosol] + H+ [cytosol]
   Genes: KFI69034.1

78. D-alanyl-D-alanine (DalaDala) transport via ABC system (periplasm) (rxn08098_c0), EC 3.6.3.23
   Ala-Ala [extracellular space] + H2O [cytosol] + ATP [cytosol] => ADP [cytosol] + Phosphate [cytosol] + H+ [cytosol] + Ala-Ala [cytosol]
   Genes: KFI70708.1 or KFI70561.1 or KFI70710.1 or KFI70089.1 or KFI70560.1 or KFI70709.1 or KFI70711.1

79. ATP phosphohydrolase (ferric-ion-transporting) (rxn05195_c0), EC 3.6.3.30, 7.2.2.e
   fe3 [extracellular space] + H2O [cytosol] + ATP [cytosol] => fe3 [cytosol] + ADP [cytosol] + Phosphate [cytosol] + H+ [cytosol]

80. O2 transport via diffusion (rxn05468_c0)
   O2 [extracellular space] <=> O2 [cytosol]

81. CO2 transporter via diffusion (rxn05467_c0)
   CO2 [extracellular space] <=> CO2 [cytosol]

82. calcium transport in/out via proton antiporter (rxn05514_c0), EC 2.A.19.-.-
   Ca2+ [extracellular space] + H+ [cytosol] => Ca2+ [cytosol] + H+ [extracellular space]

83. Transport of 7,8-diaminononanoate, extracellular (rxn09689_c0)
   7-8-Diaminononanoate [cytosol] + H+ [cytosol] => H+ [extracellular space] + 7-8-Diaminononanoate [extracellular space]

84. Heme transport via ABC system (rxn05148_c0)
   H2O [cytosol] + ATP [cytosol] + Heme [extracellular space] => ADP [cytosol] + Phosphate [cytosol] + Heme [cytosol] + H+ [cytosol]

85. Transport of 8-amino-7-oxononanoate, extracellular (rxn09701_c0)
   H+ [extracellular space] + 8-Amino-7-oxononanoate [extracellular space] => H+ [cytosol] + 8-Amino-7-oxononanoate [cytosol]

86. folate transport via proton simport (rxn05255_c0)
   H+ [extracellular space] + Folate [extracellular space] => H+ [cytosol] + Folate [cytosol]

87. 1,2 diacylglycerol transport via flipping (periplasm to cytoplasm, n-C18:0) (rxn07917_c0)
   1,2-Diacyl-sn-glycerol dioctadecanoyl [extracellular space] => 1,2-Diacyl-sn-glycerol dioctadecanoyl [cytosol]

88. Reduced glutathione via ABC system (periplasm) (rxn08676_c0), EC 7.4.2.i
   H2O [cytosol] + ATP [cytosol] + GSH [extracellular space] => ADP [cytosol] + Phosphate [cytosol] + GSH [cytosol] + H+ [cytosol]

89. TRANS-RXNBWI-115525 (rxn29260_c0)
   H+ [cytosol] + fe3 [extracellular space] => H+ [extracellular space] + fe3 [cytosol]

90. Copper transport via ABC system (rxn10481_c0)
   Cu2+ [extracellular space] + H2O [cytosol] + ATP [cytosol] => Cu2+ [cytosol] + ADP [cytosol] + Phosphate [cytosol] + H+ [cytosol]
   Genes: KFI68968.1 or KFI70076.1

91. Copper-transporting ATPase (rxn05528_c0), EC 3.6.3.-, 3.6.3.4, 3.A.3.-.-
   H2O [cytosol] + ATP [cytosol] + Cu2+ [cytosol] => ADP [cytosol] + Phosphate [cytosol] + Cu2+ [extracellular space] + H+ [cytosol]
   Genes: KFI68968.1 or KFI70076.1

92. zinc transport via ABC system (rxn05150_c0), EC 3.A.1.15.-, 7.2.2.s
   Zn2+ [extracellular space] + H2O [cytosol] + ATP [cytosol] => Zn2+ [cytosol] + ADP [cytosol] + Phosphate [cytosol] + H+ [cytosol]
   Genes: KFI71677.1 or KFI69416.1 or KFI71675.1 or KFI71676.1

93. ZN2t4 (rxn05315_c0)
   Zn2+ [cytosol] + H+ [extracellular space] + K+ [extracellular space] <=> Zn2+ [extracellular space] + H+ [cytosol] + K+ [cytosol]
   Genes: KFI70621.1

94. chloride (Cl-1) transport via diffusion (extracellular to periplasm) (rxn08234_c0)
   Cl- [cytosol] <=> Cl- [extracellular space]
   Genes: KFI70817.1 or KFI70817.1

95. Chloride/proton antiport (rxn08233_c0)
   H+ [cytosol] + 2 Cl- [extracellular space] <=> H+ [extracellular space] + 2 Cl- [cytosol]
   Genes: KFI68981.1

96. magnesium transport in/out via permease (no H+) (rxn05616_c0), EC 1.A.35.-.-
   Mg [cytosol] <=> Mg [extracellular space]
   Genes: KFI70822.1

97. Mg2+-importing ATPase (rxn08924_c0), EC 3.6.3.2, 7.2.2.m
   H2O [cytosol] + ATP [cytosol] + Mg [extracellular space] => ADP [cytosol] + Phosphate [cytosol] + H+ [cytosol] + Mg [cytosol]

98. magnesium (Mg+2) transport in/out via proton antiport (periplasm) (rxn08921_c0)
   2 H+ [cytosol] + Mg [extracellular space] => 2 H+ [extracellular space] + Mg [cytosol]

99. cytochrome-aa oxidase (2 protons translocated) (rxn14424_c0)
   cytochrome-aa-red [cytosol] + 0.5 O2 [cytosol] + 4 H+ [cytosol] => cytochrome-aa-ox [cytosol] + H2O [cytosol] + 2 H+ [extracellular space]

100. cytochrome-aa reductase (menaquinol: 2 protons) (rxn14423_c0)
   Menaquinol 8 [cytosol] + cytochrome-aa-ox [cytosol] => 2 H+ [extracellular space] + Menaquinone 8 [cytosol] + cytochrome-aa-red [cytosol]

Genes: KFI71400.1, KFI70782.1, KFI71418.1, KFI71398.1, KFI71419.1, KFI70780.1, KFI68968.1, KFI70076.1, KFI70563.1, KFI70089.1, KFI69391.1, KFI68941.1, KFI70203.1, KFI70877.1, KFI70876.1, KFI70875.1, KFI71232.1, KFI71231.1, KFI71234.1, KFI71233.1, KFI69654.1, KFI70708.1, KFI70561.1, KFI70710.1, KFI70560.1, KFI70709.1, KFI70711.1, KFI69062.1, KFI70666.1, KFI70562.1, KFI69146.1, KFI70664.1, KFI70050.1, KFI69419.1, KFI69420.1, KFI69421.1, KFI69418.1, KFI71590.1, KFI70908.1, KFI71406.1, KFI70706.1, KFI71562.1, KFI70428.1, KFI70692.1, KFI70781.1, KFI71417.1, KFI71399.1, KFI71677.1, KFI69416.1, KFI71675.1, KFI71676.1, KFI71514.1, KFI70121.1, KFI68887.1, KFI69147.1, KFI70301.1, KFI68970.1, KFI68971.1, KFI70980.1, KFI71559.1, KFI68898.1, KFI70366.1, KFI71509.1, KFI70038.1, KFI71201.1, KFI71202.1, KFI71036.1, KFI70039.1, KFI71510.1, KFI71508.1, KFI70621.1, KFI69043.1, KFI70355.1, KFI68893.1, KFI70443.1, KFI69426.1, KFI70822.1, KFI70817.1, KFI69392.1, KFI70890.1, KFI69417.1, KFI67969.1, KFI70341.1, KFI71593.1, KFI71580.1, KFI71579.1, KFI69034.1, KFI68981.1